Nucleotide salvage pathway in Escherichia coli KTE180
Subsystem of AGORA2 Escherichia coli KTE180, a genome-scale metabolic model of Escherichia coli KTE180, version 2.01. It holds 4 reactions and 6 genes.

reaction | equation | compartment | EC | gene rule | PMID
Adenine Phosphoribosyltransferase | Adenine + 5-Phospho-alpha-D-ribose 1-diphosphate -> AMP + Diphosphate | cytosol | 2.4.2.7, 2.4.2.8 | WKY_RS21620 or WP_000127356.1 | -
Guanine Phosphoribosyltransferase | Guanine + 5-Phospho-alpha-D-ribose 1-diphosphate -> GMP + Diphosphate | cytosol | 2.4.2.22, 2.4.2.7, 2.4.2.8 | WKY_RS23540 or WKY_RS22900 | -
Hypoxanthine Phosphoribosyltransferase (Hypoxanthine) | Hypoxanthine + 5-Phospho-alpha-D-ribose 1-diphosphate -> IMP + Diphosphate | cytosol | 2.4.2.8 | WKY_RS23540 | -
uracil phosphoribosyltransferase | 5-Phospho-alpha-D-ribose 1-diphosphate + uracil -> Diphosphate + UMP | cytosol | 2.4.2.9 | (WP_001295473.1 or WKY_RS11075) and unknown gene | -

Genes: WKY_RS21620, WP_000127356.1, WKY_RS23540, WKY_RS22900, WP_001295473.1, WKY_RS11075